2702.157 (emmamglass/Gardnerella_Pangenome), a genome-scale metabolic model of Gardnerella vaginalis: subsystems with one or two reactions
The model file names no subsystems; reactions are grouped by the subsystem or pathway that their identifiers have in BiGG, VMH, KEGG or MetaCyc, so a group may be only a fragment of its pathway.
The model names genes by KEGG entries, such as cter:A606_04300. These are probably homologs, not this organism's own genes.

Glyoxylate and dicarboxylate metabolism
- 2-Phosphoglycolate + H2O → Phosphate + Glycolate in the cytosol. Phosphoglycolate Phosphatase, Glyoxysomal (EC 3.1.3.18), encoded by cter:A606_04300 or gva:HMPREF0424_0795.
- H2O + 10-Formyltetrahydrofolate ⇌ Formate + H+ + Tetrahydrofolate in the cytosol. Formyltetrahydrofolate Hydrolase (EC 3.5.1.10), encoded by sali:L593_08190.

Pentose and glucuronate interconversions
- UTP + Glucose-1-phosphate ⇌ PPi + UDP-glucose in the cytosol. GALU (EC 2.7.7.9), encoded by gva:HMPREF0424_0790.
- Pectin + H2O ⇌ Methanol + Pectate in the cytosol. Pectin pectylhydrolase (EC 3.1.1.11), encoded by rup:DTQ70_21470.

Cyanoamino acid metabolism
- H2O + (R)-Prunasin ⇌ Mandelonitrile + ALPHA-D-GLUCOSE in the cytosol. (R)-Prunasin beta-D-glucohydrolase (EC 3.2.1.118), encoded by noa:BKM31_32915 or now:GBF35_11770.
- (R)-Prunasin + ALPHA-D-GLUCOSE ⇌ (R)-Amygdalin + H2O in the cytosol. amygdalin beta-glucosidase (EC 3.2.1.117), encoded by noa:BKM31_32915 or now:GBF35_11770.

Phenylpropanoid biosynthesis
- beta-D-Glucosyl-2-coumarinate + H2O ⇌ beta-D-Glucose + 2-Coumarinate in the cytosol. Beta-D-Glucosyl-2-Coumarinate Glucohydrolase (EC 3.2.1.21), encoded by noa:BKM31_32915 or now:GBF35_11770.

Ubiquinone and other terpenoid-quinone biosynthesis
- 1-4-Dihydroxy-2-naphthoate + Phytyl diphosphate → Demethylphylloquinone + CO2 + PPi + 2 H+ in the cytosol. rxn04673 (EC 2.5.1.-), encoded by gva:HMPREF0424_0615.
- L-Tyrosine + 2-Oxoglutarate ⇌ p-hydroxyphenylpyruvate + L-Glutamate in the cytosol. Tyrosine Transaminase (EC 2.6.1.1, 2.6.1.5, 2.6.1.57), encoded by gva:HMPREF0424_1220 or gva:HMPREF0424_0235.

cyanate degradation
- H+ + H2CO3 ⇌ H2O + CO2 in the cytosol. Carbonic acid hydro-lyase (EC 4.2.1.1), encoded by gva:HMPREF0424_0017.

Taurine and hypotaurine metabolism
- Phosphate + Acetyl-CoA ⇌ Acetylphosphate + CoA in the cytosol. Acetyl-Coa:Phosphate Acetyltransferase (EC 2.3.1.8), encoded by gva:HMPREF0424_0624.
- Acetate + ATP ⇌ ADP + Acetylphosphate in the cytosol. Acetate Kinase (Ec:2.7.2.1) (EC 2.7.2.15), encoded by gva:HMPREF0424_0623.

Chloroalkane and chloroalkene degradation
- Ethyne + H2O + ATP + H+ + Reducedferredoxin ⇌ Ethylene + ADP + Phosphate + Oxidizedferredoxin in the cytosol. Reduced Ferredoxin:Acetylene Oxidoreductase (Atp-Hydrolysing) (EC 1.18.6.1), encoded by con:TQ29_04800 or mdv:C5Q96_04625.
- cis-3-Chloro-2-propene-1-ol + NAD ⇌ cis-3-Chloroallyl aldehyde + NADH + H+ in the cytosol. cis-3-Chloro-2-propene-1-ol:NAD+ oxidoreductase (EC 1.1.1.1), encoded by gva:HMPREF0424_0254.

molybdenum cofactor biosynthesis
- Molybdopterin + ATP ⇌ 5'-O-{[({[(5aR,8R,9aR)-2-amino-4-oxo-6-sulfanyl-7-sulfido-3,5,5a,8,9a,10-hexahydro-4H-pyrano[3,2-g]pteridin-8-yl]methoxy}phosphinato)oxy]phosphinato}adenosine + PPi in the cytosol. ATP:molybdopterin adenylyltransferase (EC 2.7.7.75), encoded by bbay:A4V04_07180.
- Molybdate + 5'-O-{[({[(5aR,8R,9aR)-2-amino-4-oxo-6-sulfanyl-7-sulfido-3,5,5a,8,9a,10-hexahydro-4H-pyrano[3,2-g]pteridin-8-yl]methoxy}phosphinato)oxy]phosphinato}adenosine + H+ ⇌ Mo-molybdopterin + H2O + AMP in the cytosol. Adenylyl-Molybdopterin:Molybdate Molybdate Transferase (Amp-Forming) (EC 2.10.1.1), encoded by aai:AARI_04680 or iva:Isova_2221.

Caprolactam degradation
- 2-Oxepanone + H2O → 6-Hydroxyhexanoate + H+ in the cytosol. epsilon-Caprolactone lactonohydrolase (EC 3.1.1.-, 3.1.1.17), encoded by lmoi:VV02_08280.

Fatty Acid Degradation
- 2 Acetyl-CoA ⇌ Acetoacetyl-CoA + CoA in the cytosol. Acetyl-Coa C-Acyltransferase, Putative / 3-Ketoacyl-Coa Thiolase, Putative (EC 2.3.1.9), encoded by gva:HMPREF0424_0362.
- 1-Alcohol + NAD ⇌ NADH + H+ + RCHO in the cytosol. primary_alcohol:NAD+ oxidoreductase (EC 1.1.1.1, 1.1.1.71), encoded by gva:HMPREF0424_0254.

Fatty acid elongation
- Butyryl-CoA + Acetyl-CoA ⇌ 3-Oxohexanoyl-CoA + CoA in the cytosol. Acetyl-Coa C-Acyltransferase, Putative / 3-Ketoacyl-Coa Thiolase, Putative (EC 2.3.1.16, 2.3.1.9), encoded by gva:HMPREF0424_0362.

Synthesis and degradation of ketone bodies
- H2O + Acetyl-CoA + Acetoacetyl-CoA → CoA + H+ + HMG-CoA in the cytosol. Hydroxymethylglutaryl Coa Synthase, Mitochondrial (EC 2.3.3.10, 4.1.3.5), encoded by gva:HMPREF0424_0359.

superpathway of seleno-compound metabolism
- O-Acetyl-L-serine + Selenide ⇌ Acetate + Selenocysteine in the cytosol. O3-Acetyl-L-serine acetate-lyase (adding hydrogen sulfide) (EC 2.5.1.47), encoded by gvg:HMPREF0421_21031 or pfla:Pflav_073950.

Butanoate metabolism
- 4-Oxobutanoate + NADH + H+ ⇌ 4-Hydroxybutanoate + NAD in the cytosol. 4-Hydroxybutanoate:NAD+ oxidoreductase (EC 1.1.1.61, 1.2.1.16), encoded by gva:HMPREF0424_0561.
- Butanal + NAD + CoA ⇌ NADH + H+ + Butyryl-CoA in the cytosol. butanal dehydrogenase (EC 1.2.1.10, 1.2.1.57, 1.2.1.87), encoded by gva:HMPREF0424_0254.

Sulfur metabolism
- Alkanesulfonate + O2 + FMNH2 ⇌ RCHO + H2O + FMN + Sulfite in the cytosol. alkanesulfonate, reduced-FMN:oxygen oxidoreductase (EC 1.14.14.5), encoded by pam:PANA_1376.

D-Alanine metabolism
- L-Alanine ⇌ D-Alanine in the cytosol. ALAR (EC 5.1.1.1), encoded by gva:HMPREF0424_1052 or coa:DR71_1499 or rrs:RoseRS_2559.
- ATP + 2 D-Alanine → ADP + Phosphate + H+ + Ala-Ala in the cytosol. ALAALAr (EC 6.3.2.4), encoded by gva:HMPREF0424_1233.

Biotin metabolism
- BIOT + ATP → Biotinyl-5-AMP + PPi in the cytosol. Biotin:CoA ligase (AMP-forming) (EC 6.2.1.11, 6.3.4.10, 6.3.4.11), encoded by gva:HMPREF0424_1201 or wci:WS105_0555.
- Apo-[carboxylase] + Biotinyl-5-AMP ⇌ AMP + 2 H+ + Holo-[carboxylase] in the cytosol. Biotinyl-5'-AMP:apo-[carboxylase] ligase (AMP-forming) (EC 6.3.4.10, 6.3.4.11, 6.3.4.15), encoded by gva:HMPREF0424_1201 or wci:WS105_0555.

Glycosphingolipid biosynthesis - ganglio series
- GM2 + H2O ⇌ N-Acetyl-beta-D-galactosamine + GM3 in the cytosol. N-Acetyl-D-galactosaminyl-(N-acetylneuraminyl)-D-galactosyl-D- glucosylceramide N-acetylhexosaminohydrolase (EC 3.2.1.52), encoded by vig:BKP57_05100.

Histidine metabolism
- imidazole acetol-phosphate + L-Glutamate ⇌ L-histidinol-phosphate + 2-Oxoglutarate in the cytosol. 5-Amino-2-oxopentanoate:2-oxoglutarate aminotransferase (EC 2.6.1.9), encoded by gva:HMPREF0424_0235.
- H+ + L-Histidine → Histamine + CO2 in the cytosol. L-Histidine Carboxy-Lyase (Histamine-Forming) (EC 4.1.1.22, 4.1.1.28), no gene assigned.

Chlorocyclohexane and chlorobenzene degradation
- Chloroacetic acid + H2O ⇌ Cl- + H+ + Glycolate in the cytosol. Chloroacetic acid halidohydrolase (EC 3.8.1.2, 3.8.1.3), encoded by gva:HMPREF0424_0848.

Biosynthesis of unsaturated fatty acids
- 3-Oxostearoyl-CoA + NADPH + H+ ⇌ 3-Hydroxystearoyl-CoA + NADP in the cytosol. rxn07573 (EC 1.1.1.-), encoded by dwd:DSCW_59060.

Sphingolipid metabolism
- Sulfatide + H2O ⇌ Cerebroside + Sulfate + H+ in the cytosol. Sulfatide sulfohydrolase (EC 3.1.6.1, 3.1.6.8), encoded by vir:X953_15095.

Steroid hormone biosynthesis
- Estrone 3-sulfate + H2O → Estrone + Sulfate + H+ in the cytosol. Estrone 3-sulfate sulfohydrolase (EC 3.1.6.1, 3.1.6.2), encoded by vir:X953_15095.

Zeatin biosynthesis
- tRNA + DMAPP ⇌ tRNA containing 6-isopentenyladenosine + PPi in the cytosol. delta2-isopentenyl-diphosphate:tRNA isopentenyltransferase (EC 2.5.1.75), encoded by gva:HMPREF0424_1090.

N-Glycan biosynthesis
- GDP-mannose + Dolichyl phosphate + H+ ⇌ Dolichyl phosphate D-mannose + GDP in the cytosol. GDPmannose:dolichyl-phosphate O-beta-D-mannosyltransferase (EC 2.4.1.83), encoded by nsr:NS506_07821 or mag:amb1082.

ribose phosphorylation
- Ribose ⇌ beta-D-Ribofuranose in the cytosol. D-Ribose Pyranase (EC 5.-.-.-, 5.4.99.-, 5.4.99.62), encoded by gva:HMPREF0424_1335.

Ascorbate and aldarate metabolism
- L-Ascorbate + Protein N-pros-phosphohistidine ⇌ L-Ascorbate 6-phosphate + Protein histidine in the cytosol. rxn07486 (EC 2.7.1.69), encoded by gva:HMPREF0424_1266 or gva:HMPREF0424_1267 or gva:HMPREF0424_1264 or gva:HMPREF0424_0633.

Butirosin and neomycin biosynthesis
- NADPH + FMN + H+ ⇌ NADP + FMNH2 in the cytosol. FMN reductase (EC 1.5.1.-, 1.5.1.29, 1.5.1.38), encoded by gvg:HMPREF0421_20229.

Biosynthesis of ansamycins
- Aminofructose 6-phosphate + ribose-5-phosphate ⇌ Iminoerythrose 4-phosphate + Sedoheptulose7-phosphate in the cytosol. 1-deoxy-1-imino-D-erythrose 4-phosphate synthase (EC 2.2.1.1), encoded by apv:Apar_0129 or gva:HMPREF0424_0902.

glycerol degradation V
- Glycerone + Phosphoenolpyruvate → Pyruvate + Glycerone-phosphate in the cytosol. Phosphoenolpyruvate:glycerone phosphotransferase (EC 2.7.1.121), encoded by acta:C1701_17790.

Nitrotoluene degradation
- 2,4-Diamino-6-nitrotoluene ⇌ 2,4-Diamino-6-hydroxylaminotoluene in the cytosol. rxn07824 (EC 1.12.99.6, 1.2.7.1, 1.2.99.2), encoded by cthm:CFE_0172.

Naphthalene degradation
- (2-Naphthyl)methanol + NAD ⇌ 2-Naphthaldehyde + NADH + H+ in the cytosol. Alcohol:Nad+ Oxidoreductase (EC 1.1.1.1), encoded by gva:HMPREF0424_0254.
- 1-Naphthalenemethanol + NAD ⇌ 1-Naphthaldehyde + NADH + H+ in the cytosol. 1-Hydroxymethylnaphthalene:Nad+ Oxidoreductase (EC 1.1.1.1), encoded by gva:HMPREF0424_0254.

Styrene degradation
- Acrylamide + H2O → Acrylate + NH3 in the cytosol. Acrylamidase (EC 3.5.1.4), encoded by vei:Veis_0353 or lagg:B0E33_10030.

Tryptophan metabolism
- Indole-3-acetamide + H2O → Indoleacetate + NH3 in the cytosol. Indole Acetamide Hydrolase (EC 3.5.1.4), encoded by vei:Veis_0353 or lagg:B0E33_10030.
- Serotonin + Acetyl-CoA → N-Acetylserotonin + CoA + H+ in the cytosol. Acetyl-CoA:aralkylamine N-acetyltransferase (EC 2.3.1.87), encoded by sff:FOB90_08355.

enterobacterial common antigen biosynthesis
- UDP-N-acetylglucosamine + Undecaprenylphosphate ⇌ Undecaprenyl diphospho N-acetyl-glucosamine + UMP in the cytosol. Udp-N-Acetyl-D-Glucosamine:Undecaprenyl-Phosphate N-Acetyl-D-Glucosamine Phosphotransferase (EC 2.7.8.33), encoded by gva:HMPREF0424_1083.

Glutathione metabolism
- R-S-Cysteinylglycine + H2O ⇌ R-S-Alanine + Glycine in the cytosol. Cytosol Aminopeptidase (EC 3.4.11.1, 3.4.11.2, 3.4.11.23), encoded by gva:HMPREF0424_1149.
- Cys-Gly + H2O ⇌ Glycine + L-Cysteine in the cytosol. L-cysteinylglycine dipeptidase (EC 3.4.11.1, 3.4.11.2, 3.4.11.23), encoded by gva:HMPREF0424_1149.

superpathway of coenzyme A biosynthesis III (mammals)
- ADP + H+ → ATP + PAN in the cytosol. type III pantothenate kinase (EC 2.7.1.33), no gene assigned.

lovastatin biosynthesis
- 11 NADPH + S-Adenosyl-L-methionine + Acetyl-CoA + 18 H+ + 8 Malonyl-CoA → Dihydromonacolin L + 6 H2O + 11 NADP + 9 CoA + 8 CO2 + S-Adenosyl-homocysteine in the cytosol. Acyl-Coa:Malonyl-Coa C-Acyltransferase (Decarboxylating, Oxoacyl- And Enoyl-Reducing, Thioester-Hydrolysing) (EC 2.3.1.161), no gene assigned.

superpathway of phospholipid biosynthesis I (bacteria)
- CTP + (2R)-2,3-bis(octadecanoyloxy)propyl phosphate ⇌ CDP-1,2-dioctadecanoylglycerol + PPi in the cytosol. Cytidine Diphosphoglyceride Pyrophosphorylase (EC 2.7.7.41), no gene assigned.

assimilatory sulfate reduction II
- 6 Oxidized-ferredoxins + 3 H2O + H2S ⇌ 6 Reduced-ferredoxins + 6 H+ + Sulfite in the cytosol. SULFITE-REDUCTASE-FERREDOXIN-RXN (EC 1.8.7.1), no gene assigned.

hydrogen sulfide biosynthesis II (mammalian)
- L-Cysteine ⇌ (2R)-2-azaniumyl-4-{[(2R)-2-azaniumyl-2-carboxylatoethyl]sulfanyl}butanoate + H2S in the cytosol. rxn45238_c, no gene assigned.

archaetidylserine and archaetidylethanolamine biosynthesis
- (2S)-2,3-bis{[(3R,7R,11R)-3,7,11,15-tetramethylhexadecyl]oxy}propyl phosphate + 16 Oxidized-ferredoxins ⇌ 2,3-Bis-O-(geranylgeranyl)glycerol 1-phosphate + 16 H+ + 16 Reduced-ferredoxins in the cytosol. rxn45744_c, no gene assigned.

oleate biosynthesis III (cyanobacteria)
- Glycerol-3-phosphate + Stearoyl-[acyl-carrier protein] ⇌ ACP + 1-octadecanoyl-sn-glycerol 3-phosphate in the cytosol. glycerol-3-phosphate acyltransferase (C18:0), no gene assigned.

superpathway of chorismate metabolism
- L-Glutamate → L-Glutamine + Chorismate in the cytosol. rxn47399_c (EC 2.6.1.85), no gene assigned.

superpathway of indole-3-acetate conjugate biosynthesis
- ATP + L-Leucine + Indoleacetate → PPi + AMP + H+ in the cytosol. rxn46381_c, no gene assigned.

sulfide oxidation IV (metazoa)
- GSH + H2S2O3 ⇌ S-Sulfanylglutathione + Sulfite in the cytosol. rxn40668_c, no gene assigned.

Steroid biosynthesis
- Squalene 2,3-oxide ⇌ Cycloartenol in the cytosol. (S)-2,3-Epoxysqualene mutase (cyclizing, cycloartenol-forming) (EC 5.4.99.8), no gene assigned.

sulfur oxidation II (Fe+3-dependent)
- 3 H2O + 4 fe3 + S-Sulfanylglutathione → GSH + 5 H+ + Sulfite + 4 Fe2+ in the cytosol. SULFFEOXIDO-RXN, no gene assigned.

hydrogen production I
- NAD + 2 H2 + 2 Oxidized-ferredoxins ⇌ NADH + 3 H+ + 2 Reduced-ferredoxins in the cytosol. bifurcating [FeFe] hydrogenase (EC 1.12.1.4), no gene assigned.